Anaplerotic Reactions in an organism or community that the file does not name
Subsystem of SRR9205791.asm1 (Gibbons-Lab/2021_microbiome_course_data), a genome-scale metabolic model of an organism or community that the file does not name. It holds 4 reactions and 4 genes.
The model file names no subsystems; reactions are grouped by the subsystem or pathway that their identifiers have in BiGG, VMH, KEGG or MetaCyc, so a group may be only a fragment of its pathway.

1. Malic enzyme (NAD) (ME1), EC 1.1.1.38, 1.1.1.39
   L-Malate + NAD+ => CO2 + NADH + Pyruvate  (cytosol)
   Genes: k141_35_102
   Rhea 12653, 12654; KEGG R00214; MetaNetX MNXR101446

2. Malic enzyme (NADP) (ME2), EC 1.1.1.40
   L-Malate + NADP+ => CO2 + NADPH + Pyruvate  (cytosol)
   Genes: k141_35_102
   Rhea 18253, 18254; KEGG R00216; MetaNetX MNXR101443

3. Inorganic diphosphatase (PPA), EC 3.6.1.1
   H2O + Diphosphate => H+ + 2 Phosphate  (cytosol)
   Genes: k141_112_110 or k141_95_2
   Rhea 24576, 24577; KEGG R00004; MetaNetX MNXR100808

4. Phosphoenolpyruvate carboxykinase (PPCK), EC 4.1.1.49
   ATP + Oxaloacetate => ADP + CO2 + Phosphoenolpyruvate  (cytosol)
   Genes: k141_3_31
   Rhea 18617, 18618; KEGG R00341; MetaNetX MNXR103099

Genes: k141_35_102, k141_112_110, k141_95_2, k141_3_31